De Novo Triacylglycerol Biosynthesis TG(18:0/20:0/20:4(5Z,8Z,11Z,14Z)) (SMP0089968, PW090988)

Organism: Rattus norvegicus
Category: Metabolic

Description:
A triglyceride (TG, triacylglycerol, TAG, or triacylglyceride) is an ester derived from glycerol and three fatty acids. Triglycerides are the main constituents of body fat in humans and other animals, as well as vegetable fat. They are also present in the blood to enable the bidirectional transference of adipose fat and blood glucose from the liver, and are a major component of human skin oils (Wikipedia). De novo biosynthesis of triglycerides is also known as the phosphatidic acid pathway, and it is mainly associated with the liver and adipose tissue. All membrane-localized enzymes are coloured dark green in the image. First, dihydroxyacetone phosphate (or glycerone phosphate) from glycolysis is used by the cytosolic enzyme glycerol-3-phosphate dehydrogenase [NAD(+)] to synthesize sn-glycerol 3-phosphate. Second, the mitochondrial outer membrane enzyme glycerol-3-phosphate acyltransferase esterifies an acyl-group to the sn-1 position of sn-glycerol 3-phosphate to form 1-acyl-sn-glycerol 3-phosphate (lysophosphatidic acid or LPA). The next three steps are localized to the endoplasmic reticulum membrane. The enzyme 1-acyl-sn-glycerol-3-phosphate acyltransferase converts LPA into phosphatidic acid (1,2-diacyl-sn-glycerol 3-phosphate) by esterifying an acyl-group to the sn-2 position of the glycerol backbone. Next, magnesium-dependent phosphatidate phosphatase catalyzes the conversion of phosphatidic acid into diacylglycerol. Last, the enzyme diacylglycerol O-acyltransferase synthesizes triacylglycerol from diacylglycerol and a fatty acyl-CoA.

Proteins:
Glycerol-3-phosphate dehydrogenase [NAD(+)] (Gpd1l, D3ZAP9); Glycerol-3-phosphate acyltransferase 2, mitochondrial (Gpat2, D3ZI76); 1-acylglycerol-3-phosphate O-acyltransferase 1; Lipin 2; Diacylglycerol O-acyltransferase 1 (Dgat1, Q9ERM3)

Metabolites:
Arachidonyl-CoA; Coenzyme A; DG(18:0/20:0/0:0); Dihydroxyacetone phosphate; Eicosanoyl-CoA; Glycerol 3-phosphate; Hydrogen Ion; LPA(18:0/0:0); NAD; NADH; PA(18:0/20:0); Phosphate; Stearoyl-CoA; TG(18:0/20:0/20:4(5Z,8Z,11Z,14Z))[iso6]; Water

Reactions:
1. NADH + Dihydroxyacetone phosphate + Hydrogen Ion => NAD + Glycerol 3-phosphate; catalysed by Glycerol-3-phosphate dehydrogenase [NAD(+)], cytoplasmic (Gpd1l)
2. Stearoyl-CoA + Glycerol 3-phosphate => Coenzyme A + LPA(18:0/0:0); catalysed by Glycerol-3-phosphate acyltransferase 2, mitochondrial (Gpat2)
3. Transport: LPA(18:0/0:0) [Mitochondrial Outer Membrane] => LPA(18:0/0:0) [Endoplasmic Reticulum Membrane]
4. Eicosanoyl-CoA + LPA(18:0/0:0) => Coenzyme A + PA(18:0/20:0); catalysed by 1-acylglycerol-3-phosphate O-acyltransferase 1
5. PA(18:0/20:0) + Water => DG(18:0/20:0/0:0) + Phosphate; catalysed by Lipin 2
6. Arachidonyl-CoA + DG(18:0/20:0/0:0) => Coenzyme A + TG(18:0/20:0/20:4(5Z,8Z,11Z,14Z))[iso6]; catalysed by Diacylglycerol O-acyltransferase (Dgat1)

Linked pathways:
Glycolysis via Dihydroxyacetone phosphate